Pathway: Sulfur cycle - Streptomyces prasinus
KEGG pathway spra01320
Organism: Streptomyces prasinus (Prokaryotes > Bacteria > Actinomycetota > Streptomyces)
Genes are placed on KEGG's reference pathway by orthology. The organism may not use every step.
Class: Pathway map

Assimilatory sulfate reduction, sulfate => H2S (module M00176, complete in this genome)
(1) Sulfate => Adenylyl sulfate. ATP + Sulfate <=> Diphosphate + Adenylyl sulfate (R00529, EC 2.7.7.4). Catalysed by sulfate adenylyltransferase subunit 1: CP972_28415; sulfate adenylyltransferase subunit 2: cysD (CP972_28420).
(2) Adenylyl sulfate => 3'-Phosphoadenylyl sulfate. ATP + Adenylyl sulfate <=> ADP + 3'-Phosphoadenylyl sulfate (R00509, EC 2.7.1.25). Catalysed by adenylylsulfate kinase: cysC (CP972_28425).
(3) 3'-Phosphoadenylyl sulfate => Sulfite. Thioredoxin + 3'-Phosphoadenylyl sulfate <=> Thioredoxin disulfide + Sulfite + Adenosine 3',5'-bisphosphate (R02021, EC 1.8.4.8). Catalysed by phosphoadenosine phosphosulfate reductase: CP972_28430.
(4) Sulfite => Hydrogen sulfide. Hydrogen sulfide + 6 Oxidized ferredoxin + 3 H2O <=> Sulfite + 6 Reduced ferredoxin + 6 H+ (R00859, EC 1.8.7.1). Catalysed by sulfite reductase (ferredoxin): CP972_28440.

Further reactions
* Hydrogen sulfide => L-Cysteine. O-Acetyl-L-serine + Hydrogen sulfide <=> L-Cysteine + Acetate (R00897, EC 2.5.1.47). Catalysed by cysteine synthase: CP972_04720.

Other genes on the map
* CP972_21850: DoxX family protein [K16937; EC 1.8.5.2]

Modules complete in this genome
* Assimilatory sulfate reduction, sulfate => H2S (M00176)
